output_orthofinder_from_sf301 (PaulineGHG/aucomana): peptidoglycan maturation (meso-diaminopimelate containing)
Organism: an organism or community that the file does not name
3 reactions and 4 genes.

1. peptidoglycan synthetase, penicillin-binding protein 1A (RXN-16649)
   a nascent peptidoglycan with (L-alanyl-γ-D-glutamyl-meso-2,6-diaminopimeloyl-D-alanyl-D-alanine) pentapeptide + H2O -> a nascent peptidoglycan with (L-alanyl-γ-D-glutamyl-meso-2,6-diaminopimeloyl-D-alanine) tetrapeptide + D-alanine  (cytosol)
   Genes: (c4166) or (c0183)

2. peptidoglycan synthetase, penicillin-binding protein 1A (RXN-16650)
   a nascent peptidoglycan with (L-alanyl-γ-D-glutamyl-meso-2,6-diaminopimeloyl-D-alanyl-D-alanine) pentapeptide + ditrans,octacis-undecaprenyldiphospho-[(N-acetyl-β-D-glucosaminyl)-(1,4)-]-N-acetyl-α-D-muramoyl-L-alanyl-γ-D-glutamyl-meso-2,6-diaminopimeloyl-D-alanyl-D-alanine -> a nascent peptidoglycan with (L-alanyl-γ-D-glutamyl-meso-2,6-diaminopimeloyl-D-alanyl-D-alanine) pentapeptide + di-trans,octa-cis-undecaprenyl diphosphate  (cytosol)
   Genes: (c4166) or (c0183)

3. peptidoglycan transpeptidase (Gram-negative bacteria) (RXN-16659)
   a peptidoglycan with (L-alanyl-γ-D-glutamyl-meso-2,6-diaminopimeloyl-D-alanine) tetrapeptide + a nascent peptidoglycan with (L-alanyl-γ-D-glutamyl-meso-2,6-diaminopimeloyl-D-alanyl-D-alanine) pentapeptide -> a nascent peptidoglycan with D,D cross-links (meso-diaminopimelate containing) + D-alanine  (cytosol)
   Genes: (c0102) or (c4166) or (c0726) or (c0183)